One subsystem of Path2Models BMID000000141774, a genome-scale metabolic model of Polaromonas sp. (strain JS666 / ATCC BAA-500): 8 reactions and 17 genes.
The model assigns no subsystems; reactions are grouped by the KEGG pathway of their KEGG reaction, so a group may be only a fragment of its pathway. Arrows are two-way because the pipeline did not curate directions.

reaction | equation | compartment | EC | gene rule | PMID
5,10-Methylenetetrahydrofolate:glycine hydroxymethyltransferase | (6R)-5,10-methylenetetrahydrofolate + H2O + glycine ⇌ L-serine + (6S)-5,6,7,8-tetrahydrofolate | intracellular | 2.1.2.1 | Bpro_2874 or Bpro_1868 or MetaCyc_GHI4_4810_MONOMER or MetaCyc_GHI4_3595_MONOMER | -
alpha-Aminopropiononitrile aminohydrolase | H(+) + 2 H2O + alpha-aminopropionitrile ⇌ NH4(+) + alanine | intracellular | 3.5.5.1 | Bpro_3376 or Bpro_4654 | -
L-Asparagine amidohydrolase | NH4(+) + L-aspartate(1-) ⇌ L-asparagine zwitterion + H2O | intracellular | 3.5.1.1, 3.5.1.38, 3.5.5.4 | Bpro_2953 or Bpro_4206 or Bpro_3988 or MetaCyc_GHI4_862_MONOMER or MetaCyc_GHI4_3674_MONOMER | -
L-aspartate:ammonia ligase (AMP-forming) | H(+) + diphosphate(3-) + AMP + L-asparagine zwitterion ⇌ NH4(+) + ATP + L-aspartate(1-) | intracellular | 6.3.1.1, 6.3.5.4 | Bpro_2953 or Bpro_3988 or Bpro_4206 or MetaCyc_GHI4_4706_MONOMER | -
gamma-Amino-gamma-cyanobutanoate aminohydrolase | 2 H2O + gamma-Amino-gamma-cyanobutanoate ⇌ NH4(+) + glutamate(1-) | intracellular | 3.5.5.1 | Bpro_3376 or Bpro_4654 | -
Formamide amidohydrolase | formamide + H2O ⇌ NH4(+) + formate | intracellular | 3.5.1.49 | Bpro_0569 or MetaCyc_GHI4_1290_MONOMER | -
(5-Glutamyl)-peptide:amino-acid 5-glutamyltransferase | H2O + gamma-Glutamyl-beta-cyanoalanine ⇌ H(+) + 3-cyano-L-alaninate + L-glutamate | intracellular | 2.3.2.2 | Bpro_1819 or Bpro_3094 or Bpro_3878 | -
gamma-Glutamyl-beta-aminopropiononitrile amidohydrolase | H2O + gamma-glutamyl-beta-aminopropiononitrile ⇌ β-aminopropionitrile + L-glutamate | intracellular | 2.3.2.2 | Bpro_1819 or Bpro_3094 or Bpro_3878 | -

Subsystem: Cyanoamino acid metabolism